Metabolic pathways - Caloramator sp. E03 (part 2 of 5)
KEGG pathway cale01100
Organism: Caloramator sp. E03 (Prokaryotes > Bacteria > Clostridia > Caloramator)
Genes are placed on KEGG's reference pathway by orthology. The organism may not use every step.

## Thiamine salvage pathway, HMP/HET => TMP (module M00899, complete in this genome)
Step 2: New starting compound: 4-Amino-5-hydroxymethyl-2-methylpyrimidine <=> 4-Amino-2-methyl-5-(phosphooxymethyl)pyrimidine. ATP + 4-Amino-5-hydroxymethyl-2-methylpyrimidine <=> ADP + 4-Amino-2-methyl-5-(phosphooxymethyl)pyrimidine (R03471, EC 2.7.1.49). Catalysed by hydroxymethylpyrimidine/phosphomethylpyrimidine kinase: thiD (FDN13_07370).
Step 3: 4-Amino-2-methyl-5-(phosphooxymethyl)pyrimidine <=> 4-Amino-5-hydroxymethyl-2-methylpyrimidine diphosphate. ATP + 4-Amino-2-methyl-5-(phosphooxymethyl)pyrimidine <=> ADP + 4-Amino-5-hydroxymethyl-2-methylpyrimidine diphosphate (R04509, EC 2.7.4.7). Catalysed by hydroxymethylpyrimidine/phosphomethylpyrimidine kinase: thiD.
Step 4: 4-Amino-5-hydroxymethyl-2-methylpyrimidine diphosphate + 4-Methyl-5-(2-phosphooxyethyl)thiazole <=> Thiamin monophosphate. 4-Amino-5-hydroxymethyl-2-methylpyrimidine diphosphate + 4-Methyl-5-(2-phosphooxyethyl)thiazole <=> Diphosphate + Thiamin monophosphate (R03223, EC 2.5.1.3). Catalysed by thiamine-phosphate pyrophosphorylase: FDN13_05330, FDN13_07380.

## Proline biosynthesis, glutamate => proline (module M00015, complete in this genome)
Step 1: L-Glutamate <=> L-Glutamyl 5-phosphate. ATP + L-Glutamate <=> ADP + L-Glutamyl 5-phosphate (R00239, EC 2.7.2.11). Catalysed by glutamate 5-kinase: proB (FDN13_12470).
Step 2: L-Glutamyl 5-phosphate <=> L-Glutamate 5-semialdehyde. L-Glutamate 5-semialdehyde + Orthophosphate + NADP+ <=> L-Glutamyl 5-phosphate + NADPH + H+ (R03313, EC 1.2.1.41). Catalysed by glutamate-5-semialdehyde dehydrogenase: FDN13_12465.
Step 3: L-Glutamate 5-semialdehyde <=> (S)-1-Pyrroline-5-carboxylate. L-Glutamate 5-semialdehyde <=> (S)-1-Pyrroline-5-carboxylate + H2O (R03314). Non-enzymatic.
Step 4: (S)-1-Pyrroline-5-carboxylate <=> L-Proline. L-Proline + NADP+ <=> (S)-1-Pyrroline-5-carboxylate + NADPH + H+ (R01251, EC 1.5.1.2). Catalysed by pyrroline-5-carboxylate reductase: proC (FDN13_00555).

## Phosphatidylethanolamine (PE) biosynthesis, PA => PS => PE (module M00093, complete in this genome)
Step 1: Phosphatidate <=> CDP-diacylglycerol. CTP + Phosphatidate <=> Diphosphate + CDP-diacylglycerol (R01799, EC 2.7.7.41). Catalysed by phosphatidate cytidylyltransferase: FDN13_00365.
Step 2: CDP-diacylglycerol <=> Phosphatidylserine. CDP-diacylglycerol + L-Serine <=> CMP + Phosphatidylserine (R01800, EC 2.7.8.8). Catalysed by CDP-diacylglycerol---serine O-phosphatidyltransferase: pssA (FDN13_13420).
Step 3: Phosphatidylserine <=> Phosphatidylethanolamine. Phosphatidylserine <=> Phosphatidylethanolamine + CO2 (R02055, EC 4.1.1.65). Catalysed by phosphatidylserine decarboxylase: FDN13_13425.

## Arginine biosynthesis, ornithine => arginine (module M00844, complete in this genome)
Step 1: Carbamoyl phosphate + L-Ornithine <=> L-Citrulline. Carbamoyl phosphate + L-Ornithine <=> Orthophosphate + L-Citrulline (R01398, EC 2.1.3.3). Catalysed by ornithine carbamoyltransferase: FDN13_07920, argF (FDN13_11030).
Step 2: L-Citrulline + L-Aspartate <=> N-(L-Arginino)succinate. ATP + L-Citrulline + L-Aspartate <=> AMP + Diphosphate + N-(L-Arginino)succinate (R01954, EC 6.3.4.5). Catalysed by argininosuccinate synthase: FDN13_08295.
Step 3: N-(L-Arginino)succinate <=> L-Arginine + Fumarate. N-(L-Arginino)succinate <=> Fumarate + L-Arginine (R01086, EC 4.3.2.1). Catalysed by argininosuccinate lyase: argH (FDN13_08290).

## GDP-Man biosynthesis, Man => GDP-Man (module M01015, complete in this genome)
Step 1: D-Mannose <=> D-Mannose 6-phosphate. ATP + D-Mannose <=> ADP + D-Mannose 6-phosphate (R01326, EC 2.7.1.1). Catalysed by hexokinase: FDN13_08350.
Step 2: D-Mannose 6-phosphate <=> D-Mannose 1-phosphate (R01818, EC 5.4.2.8). Catalysed by mannose-1-phosphate guanylyltransferase / phosphomannomutase: FDN13_12925.
Step 3: D-Mannose 1-phosphate <=> GDP-mannose. GTP + D-Mannose 1-phosphate <=> Diphosphate + GDP-mannose (R00885, EC 2.7.7.13). Catalysed by mannose-1-phosphate guanylyltransferase: FDN13_06760; mannose-1-phosphate guanylyltransferase / phosphomannomutase: FDN13_12925.

## Cysteine biosynthesis, serine => cysteine (module M00021, complete in this genome)
Step 1: L-Serine <=> O-Acetyl-L-serine. L-Serine + Acetyl-CoA <=> O-Acetyl-L-serine + CoA (R00586, EC 2.3.1.30). Catalysed by serine O-acetyltransferase: cysE (FDN13_13465).
Step 2: O-Acetyl-L-serine + Hydrogen sulfide <=> L-Cysteine. O-Acetyl-L-serine + Hydrogen sulfide <=> L-Cysteine + Acetate (R00897, EC 2.5.1.47). Catalysed by cysteine synthase: FDN13_02970, cysK (FDN13_13460).

## UDP-Gal biosynthesis, Gal => UDP-Gal (module M00554, complete in this genome)
Step 1: alpha-D-Galactose <=> alpha-D-Galactose 1-phosphate. ATP + alpha-D-Galactose <=> ADP + alpha-D-Galactose 1-phosphate (R01092, EC 2.7.1.6). Catalysed by galactokinase: FDN13_09500.
Step 2: alpha-D-Galactose 1-phosphate <=> UDP-alpha-D-galactose. UDP-glucose + alpha-D-Galactose 1-phosphate <=> D-Glucose 1-phosphate + UDP-alpha-D-galactose (R00955, EC 2.7.7.12). Catalysed by UDPglucose--hexose-1-phosphate uridylyltransferase: galT (FDN13_09495).

## Phosphate acetyltransferase-acetate kinase pathway, acetyl-CoA => acetate (module M00579, complete in this genome)
Step 1: Acetyl-CoA <=> Acetyl phosphate. Acetyl-CoA + Orthophosphate <=> CoA + Acetyl phosphate (R00230, EC 2.3.1.8). Catalysed by phosphate acetyltransferase: FDN13_00160; putative phosphotransacetylase: pduL (FDN13_09730), pduL (FDN13_12830).
Step 2: Acetyl phosphate <=> Acetate. ATP + Acetate <=> ADP + Acetyl phosphate (R00315, EC 2.7.2.1). Catalysed by acetate kinase: FDN13_00165.

## UDP-Galf biosynthesis, UDP-Glc => UDP-Galf (module M01004, complete in this genome)
Step 1: UDP-glucose <=> UDP-alpha-D-galactose (R00291, EC 5.1.3.2). Catalysed by UDP-glucose 4-epimerase: galE (FDN13_09505).
Step 2: UDP-alpha-D-galactose <=> UDP-alpha-D-galactofuranose (R00505, EC 5.4.99.9). Catalysed by UDP-galactopyranose mutase: glf (FDN13_13825).

## Reductive pentose phosphate cycle (Calvin cycle) (module M00165, partly present)
Step 1: CO2 + D-Ribulose 1,5-bisphosphate <=> 3-Phospho-D-glycerate. Reaction R00024. No gene is listed for this step.
Step 2: 3-Phospho-D-glycerate <=> 3-Phospho-D-glyceroyl phosphate. Reaction R01512 (FDN13_09900, FDN13_13620), as in step 7 of module M00001.
Step 3: 3-Phospho-D-glyceroyl phosphate <=> D-Glyceraldehyde 3-phosphate. Reaction R01061 (gap, FDN13_09895), as in step 6 of module M00001. Alternatively: Reaction R01063 (FDN13_09895), as in step 6 of module M00001.
Step 4: D-Glyceraldehyde 3-phosphate <=> Glycerone phosphate. Reaction R01015 (FDN13_10255, FDN13_13625), as in step 5 of module M00001.
Step 5: D-Glyceraldehyde 3-phosphate + Glycerone phosphate <=> D-Fructose 1,6-bisphosphate. Reaction R01068 (fba), as in step 4 of module M00001.
Step 6: D-Fructose 1,6-bisphosphate <=> D-Fructose 6-phosphate. Reaction R00762 (glpX), as in step 8 of module M00003.
Step 7: D-Fructose 6-phosphate + D-Glyceraldehyde 3-phosphate <=> D-Erythrose 4-phosphate + D-Xylulose 5-phosphate (R01067, EC 2.2.1.1). Catalysed by transketolase: FDN13_09905, FDN13_09910, FDN13_10320, FDN13_10325, FDN13_12425, FDN13_12430.
Step 8: D-Erythrose 4-phosphate + Glycerone phosphate <=> Sedoheptulose 1,7-bisphosphate. Sedoheptulose 1,7-bisphosphate <=> Glycerone phosphate + D-Erythrose 4-phosphate (R01829, EC 4.1.2.13). Catalysed by fructose-bisphosphate aldolase, class II: fba.
Step 9: From the product of step 7: D-Erythrose 4-phosphate + D-Fructose 6-phosphate <=> Sedoheptulose 7-phosphate + D-Glyceraldehyde 3-phosphate. Reaction R08575. No gene is listed for this step.
Step 10: From the product of step 8: Sedoheptulose 1,7-bisphosphate <=> Sedoheptulose 7-phosphate. Reaction R01845. No gene is listed for this step.
Step 11: Sedoheptulose 7-phosphate + D-Glyceraldehyde 3-phosphate <=> D-Ribose 5-phosphate + D-Xylulose 5-phosphate (R01641, EC 2.2.1.1). Catalysed by transketolase: FDN13_09905, FDN13_09910, FDN13_10320, FDN13_10325, FDN13_12425, FDN13_12430.
Step 12: D-Ribose 5-phosphate <=> D-Ribulose 5-phosphate (R01056, EC 5.3.1.6). Catalysed by ribose 5-phosphate isomerase B: rpiB (FDN13_10335).
Step 13: From the product of step 11: D-Xylulose 5-phosphate <=> D-Ribulose 5-phosphate. D-Ribulose 5-phosphate <=> D-Xylulose 5-phosphate (R01529, EC 5.1.3.1). Catalysed by ribulose-phosphate 3-epimerase: FDN13_00105, FDN13_10330, FDN13_10340.
Step 14: D-Ribulose 5-phosphate <=> D-Ribulose 1,5-bisphosphate. Reaction R01523. No gene is listed for this step.

## De novo purine biosynthesis, PRPP + glutamine => IMP (module M00048, partly present)
Step 1: 5-Phospho-alpha-D-ribose 1-diphosphate + L-Glutamine <=> 5-Phosphoribosylamine. 5-Phosphoribosylamine + Diphosphate + L-Glutamate <=> L-Glutamine + 5-Phospho-alpha-D-ribose 1-diphosphate + H2O (R01072, EC 2.4.2.14). Catalysed by amidophosphoribosyltransferase: FDN13_04960.
Step 2: 5-Phosphoribosylamine <=> 5'-Phosphoribosylglycinamide. ATP + 5-Phosphoribosylamine + Glycine <=> ADP + Orthophosphate + 5'-Phosphoribosylglycinamide (R04144, EC 6.3.4.13). Catalysed by phosphoribosylamine---glycine ligase: purD (FDN13_04940).
Step 3: 5'-Phosphoribosylglycinamide <=> 5'-Phosphoribosyl-N-formylglycinamide. 10-Formyltetrahydrofolate + 5'-Phosphoribosylglycinamide <=> Tetrahydrofolate + 5'-Phosphoribosyl-N-formylglycinamide (R04325, EC 2.1.2.2). Catalysed by phosphoribosylglycinamide formyltransferase 1: FDN13_04950.
Step 4: 5'-Phosphoribosyl-N-formylglycinamide <=> 2-(Formamido)-N1-(5'-phosphoribosyl)acetamidine. ATP + 5'-Phosphoribosyl-N-formylglycinamide + L-Glutamine + H2O <=> ADP + Orthophosphate + 2-(Formamido)-N1-(5'-phosphoribosyl)acetamidine + L-Glutamate (R04463, EC 6.3.5.3). Catalysed by phosphoribosylformylglycinamidine synthase: FDN13_03055.
Step 5: 2-(Formamido)-N1-(5'-phosphoribosyl)acetamidine <=> Aminoimidazole ribotide. ATP + 2-(Formamido)-N1-(5'-phosphoribosyl)acetamidine <=> ADP + Orthophosphate + Aminoimidazole ribotide (R04208, EC 6.3.3.1). Catalysed by phosphoribosylformylglycinamidine cyclo-ligase: FDN13_04955.
Step 6: Aminoimidazole ribotide <=> 5-Carboxyamino-1-(5-phospho-D-ribosyl)imidazole. Reaction R07404. No gene is listed for this step.
Step 7: 5-Carboxyamino-1-(5-phospho-D-ribosyl)imidazole <=> 1-(5-Phospho-D-ribosyl)-5-amino-4-imidazolecarboxylate (R07405, EC 5.4.99.18). Catalysed by 5-(carboxyamino)imidazole ribonucleotide mutase: purE (FDN13_04970).
Step 8: 1-(5-Phospho-D-ribosyl)-5-amino-4-imidazolecarboxylate <=> 1-(5'-Phosphoribosyl)-5-amino-4-(N-succinocarboxamide)-imidazole. ATP + 1-(5-Phospho-D-ribosyl)-5-amino-4-imidazolecarboxylate + L-Aspartate <=> ADP + Orthophosphate + 1-(5'-Phosphoribosyl)-5-amino-4-(N-succinocarboxamide)-imidazole (R04591, EC 6.3.2.6). Catalysed by phosphoribosylaminoimidazole-succinocarboxamide synthase: FDN13_04965.
Step 9: 1-(5'-Phosphoribosyl)-5-amino-4-(N-succinocarboxamide)-imidazole <=> 1-(5'-Phosphoribosyl)-5-amino-4-imidazolecarboxamide. 1-(5'-Phosphoribosyl)-5-amino-4-(N-succinocarboxamide)-imidazole <=> Fumarate + 1-(5'-Phosphoribosyl)-5-amino-4-imidazolecarboxamide (R04559, EC 4.3.2.2). Catalysed by adenylosuccinate lyase: FDN13_00550.
Step 10: 1-(5'-Phosphoribosyl)-5-amino-4-imidazolecarboxamide <=> 1-(5'-Phosphoribosyl)-5-formamido-4-imidazolecarboxamide. 10-Formyltetrahydrofolate + 1-(5'-Phosphoribosyl)-5-amino-4-imidazolecarboxamide <=> Tetrahydrofolate + 1-(5'-Phosphoribosyl)-5-formamido-4-imidazolecarboxamide (R04560, EC 2.1.2.3). Catalysed by phosphoribosylaminoimidazolecarboxamide formyltransferase / IMP cyclohydrolase: purH (FDN13_04945).
Step 11: 1-(5'-Phosphoribosyl)-5-formamido-4-imidazolecarboxamide <=> IMP. IMP + H2O <=> 1-(5'-Phosphoribosyl)-5-formamido-4-imidazolecarboxamide (R01127, EC 3.5.4.10). Catalysed by phosphoribosylaminoimidazolecarboxamide formyltransferase / IMP cyclohydrolase: purH.

## Valine/isoleucine biosynthesis, pyruvate => valine / 2-oxobutanoate => isoleucine (module M00019, partly present)
Step 1: Pyruvate <=> (S)-2-Acetolactate. (S)-2-Acetolactate + CO2 <=> 2 Pyruvate (R00226, EC 2.2.1.6). Catalysed by acetolactate synthase I/II/III large subunit: ilvB; acetolactate synthase I/III small subunit: ilvN.
Step 2: (S)-2-Acetolactate <=> 3-Hydroxy-3-methyl-2-oxobutanoic acid (R05071, EC 1.1.1.86). Catalysed by ketol-acid reductoisomerase: ilvC (FDN13_10030), ilvC (FDN13_12125).
Step 3: 3-Hydroxy-3-methyl-2-oxobutanoic acid => (R)-2,3-Dihydroxy-3-methylbutanoate. (R)-2,3-Dihydroxy-3-methylbutanoate + NADP+ <=> 3-Hydroxy-3-methyl-2-oxobutanoic acid + NADPH + H+ (R04440, EC 1.1.1.86). Catalysed by ketol-acid reductoisomerase: ilvC.
Alternative to steps 2-3: (S)-2-Acetolactate => (R)-2,3-Dihydroxy-3-methylbutanoate. (R)-2,3-Dihydroxy-3-methylbutanoate + NADP+ <=> (S)-2-Acetolactate + NADPH + H+ (R04439, EC 1.1.1.86). Catalysed by ketol-acid reductoisomerase: ilvC.
Step 4: (R)-2,3-Dihydroxy-3-methylbutanoate <=> 3-Methyl-2-oxobutanoic acid. Reaction R04441. No gene is listed for this step.
Step 5: 3-Methyl-2-oxobutanoic acid <=> L-Valine. L-Valine + 2-Oxoglutarate <=> 3-Methyl-2-oxobutanoic acid + L-Glutamate (R01214, EC 2.6.1.42). Catalysed by branched-chain amino acid aminotransferase: FDN13_07490, FDN13_13055.
Step 6: New starting compound: 2-Oxobutanoate <=> (S)-2-Aceto-2-hydroxybutanoate. Pyruvate + 2-Oxobutanoate <=> (S)-2-Aceto-2-hydroxybutanoate + CO2 (R08648, EC 2.2.1.6). Catalysed by acetolactate synthase I/II/III large subunit: ilvB; acetolactate synthase I/III small subunit: ilvN.
Step 7: (S)-2-Aceto-2-hydroxybutanoate <=> (R)-3-Hydroxy-3-methyl-2-oxopentanoate (R05069, EC 1.1.1.86). Catalysed by ketol-acid reductoisomerase: ilvC.
Step 8: (R)-3-Hydroxy-3-methyl-2-oxopentanoate => (R)-2,3-Dihydroxy-3-methylpentanoate. (R)-2,3-Dihydroxy-3-methylpentanoate + NADP+ <=> (R)-3-Hydroxy-3-methyl-2-oxopentanoate + NADPH + H+ (R05068, EC 1.1.1.86). Catalysed by ketol-acid reductoisomerase: ilvC.
Step 9: (R)-2,3-Dihydroxy-3-methylpentanoate <=> (S)-3-Methyl-2-oxopentanoic acid. Reaction R05070. No gene is listed for this step.
Step 10: (S)-3-Methyl-2-oxopentanoic acid <=> L-Isoleucine. L-Isoleucine + 2-Oxoglutarate <=> (S)-3-Methyl-2-oxopentanoic acid + L-Glutamate (R02199, EC 2.6.1.42). Catalysed by branched-chain amino acid aminotransferase: FDN13_07490, FDN13_13055.

## Tetrahydrofolate biosynthesis, GTP => THF (module M00126, partly present)
Step 1: GTP <=> Formamidopyrimidine nucleoside triphosphate. GTP + H2O <=> Formamidopyrimidine nucleoside triphosphate (R00428, EC 3.5.4.16). Catalysed by GTP cyclohydrolase IB: FDN13_03700.
Step 2: Formamidopyrimidine nucleoside triphosphate <=> 2,5-Diaminopyrimidine nucleoside triphosphate. Formamidopyrimidine nucleoside triphosphate + H2O <=> 2,5-Diaminopyrimidine nucleoside triphosphate + Formate (R05046, EC 3.5.4.16). Catalysed by GTP cyclohydrolase IB: FDN13_03700.
Step 3: 2,5-Diaminopyrimidine nucleoside triphosphate <=> 2,5-Diamino-6-(5'-triphosphoryl-3',4'-trihydroxy-2'-oxopentyl)-amino-4-oxopyrimidine (R05048, EC 3.5.4.16). Catalysed by GTP cyclohydrolase IB: FDN13_03700.
Step 4: 2,5-Diamino-6-(5'-triphosphoryl-3',4'-trihydroxy-2'-oxopentyl)-amino-4-oxopyrimidine <=> 7,8-Dihydroneopterin 3'-triphosphate. 7,8-Dihydroneopterin 3'-triphosphate + H2O <=> 2,5-Diamino-6-(5'-triphosphoryl-3',4'-trihydroxy-2'-oxopentyl)-amino-4-oxopyrimidine (R04639, EC 3.5.4.16). Catalysed by GTP cyclohydrolase IB: FDN13_03700.
Step 5: 7,8-Dihydroneopterin 3'-triphosphate <=> Dihydroneopterin phosphate. Reaction R04638. No gene is listed for this step.
Step 6: Dihydroneopterin phosphate <=> 7,8-Dihydroneopterin. Reaction R04621. No gene is listed for this step.
Step 7: 7,8-Dihydroneopterin <=> 6-(Hydroxymethyl)-7,8-dihydropterin. 7,8-Dihydroneopterin <=> Glycolaldehyde + 6-(Hydroxymethyl)-7,8-dihydropterin (R03504, EC 4.1.2.25). Catalysed by dihydroneopterin aldolase / 2-amino-4-hydroxy-6-hydroxymethyldihydropteridine diphosphokinase: folK (FDN13_03690).
Step 8: 6-(Hydroxymethyl)-7,8-dihydropterin <=> 6-Hydroxymethyl-7,8-dihydropterin diphosphate. ATP + 6-(Hydroxymethyl)-7,8-dihydropterin <=> AMP + 6-Hydroxymethyl-7,8-dihydropterin diphosphate (R03503, EC 2.7.6.3). Catalysed by 2-amino-4-hydroxy-6-hydroxymethyldihydropteridine diphosphokinase: folK.
Step 9: From the product of step 7: 6-(Hydroxymethyl)-7,8-dihydropterin <=> Dihydropteroate. 6-(Hydroxymethyl)-7,8-dihydropterin + 4-Aminobenzoate <=> Dihydropteroate + H2O (R03066, EC 2.5.1.15). Catalysed by dihydropteroate synthase: folP (FDN13_03695).
Step 10: From the product of step 8: 6-Hydroxymethyl-7,8-dihydropterin diphosphate <=> Dihydropteroate. 6-Hydroxymethyl-7,8-dihydropterin diphosphate + 4-Aminobenzoate <=> Diphosphate + Dihydropteroate (R03067, EC 2.5.1.15). Catalysed by dihydropteroate synthase: folP.
Step 11: Dihydropteroate <=> Dihydrofolate. ATP + Dihydropteroate + L-Glutamate <=> ADP + Orthophosphate + Dihydrofolate (R02237, EC 6.3.2.12, 6.3.2.17). Catalysed by dihydrofolate synthase / folylpolyglutamate synthase: FDN13_04155.
Step 12: Dihydrofolate <=> Tetrahydrofolate. Reaction R00936 or R00939. No gene is listed for this step.

## Cobalamin biosynthesis, cobyrinate a,c-diamide => cobalamin (module M00122, partly present)
Step 1: Cob(II)yrinate a,c diamide <=> Adenosyl cobyrinate a,c diamide. 2 ATP + 2 Cob(II)yrinate a,c diamide + [Reduced NADPH---hemoprotein reductase] <=> 2 Triphosphate + 2 Adenosyl cobyrinate a,c diamide + [Oxidized NADPH---hemoprotein reductase] (R12184, EC 2.5.1.17). Catalysed by cob(I)alamin adenosyltransferase: cobO (FDN13_02440).
Step 2: Adenosyl cobyrinate a,c diamide <=> Adenosyl cobyrinate hexaamide. Reaction R05225. No gene is listed for this step.
Step 3: Adenosyl cobyrinate hexaamide <=> Adenosyl cobinamide. ATP + Adenosyl cobyrinate hexaamide + (R)-1-Aminopropan-2-ol <=> ADP + Orthophosphate + Adenosyl cobinamide (R07302, EC 6.3.1.10). Catalysed by adenosylcobinamide-phosphate synthase: FDN13_02415.
Step 4: Adenosyl cobinamide <=> Adenosyl cobinamide phosphate. Adenosyl cobinamide + ATP <=> Adenosyl cobinamide phosphate + ADP (R05221, EC 2.7.1.156). Catalysed by adenosylcobinamide kinase / adenosylcobinamide-phosphate guanylyltransferase: cobU (FDN13_02455). Alternatively: Adenosyl cobinamide + GTP <=> Adenosyl cobinamide phosphate + GDP (R06558, EC 2.7.1.156). Catalysed by adenosylcobinamide kinase / adenosylcobinamide-phosphate guanylyltransferase: cobU.
Alternative to steps 3-4: Adenosyl cobyrinate hexaamide <=> Adenosyl cobinamide phosphate. Adenosyl cobyrinate hexaamide + D-1-Aminopropan-2-ol O-phosphate + ATP <=> Adenosyl cobinamide phosphate + ADP + Orthophosphate (R06529, EC 6.3.1.10). Catalysed by adenosylcobinamide-phosphate synthase: FDN13_02415.
Step 5: Adenosyl cobinamide phosphate <=> Adenosine-GDP-cobinamide. Adenosyl cobinamide phosphate + GTP <=> Adenosine-GDP-cobinamide + Diphosphate (R05222, EC 2.7.7.62). Catalysed by adenosylcobinamide kinase / adenosylcobinamide-phosphate guanylyltransferase: cobU.
Step 6: New starting compound: Dimethylbenzimidazole <=> N1-(5-Phospho-alpha-D-ribosyl)-5,6-dimethylbenzimidazole. Nicotinate D-ribonucleotide + Dimethylbenzimidazole <=> Nicotinate + N1-(5-Phospho-alpha-D-ribosyl)-5,6-dimethylbenzimidazole + H+ (R04148, EC 2.4.2.21). Catalysed by nicotinate-nucleotide--dimethylbenzimidazole phosphoribosyltransferase: cobT (FDN13_02460).
Step 7: N1-(5-Phospho-alpha-D-ribosyl)-5,6-dimethylbenzimidazole <=> alpha-Ribazole. N1-(5-Phospho-alpha-D-ribosyl)-5,6-dimethylbenzimidazole + H2O <=> alpha-Ribazole + Orthophosphate (R04594, EC 3.1.3.73). Catalysed by alpha-ribazole phosphatase: cobC (FDN13_02445).
Step 8: Adenosine-GDP-cobinamide + alpha-Ribazole <=> Cobamide coenzyme. Cobamide coenzyme + GMP <=> Adenosine-GDP-cobinamide + alpha-Ribazole (R05223, EC 2.7.8.26). Catalysed by adenosylcobinamide-GDP ribazoletransferase: cobS (FDN13_02450).

## Riboflavin biosynthesis, plants and bacteria, GTP => riboflavin/FMN/FAD (module M00125, partly present)
Step 1: GTP <=> 2,5-Diamino-6-(5-phospho-D-ribosylamino)pyrimidin-4(3H)-one. GTP + 4 H2O <=> Formate + 2,5-Diamino-6-(5-phospho-D-ribosylamino)pyrimidin-4(3H)-one + 2 Orthophosphate (R00425, EC 3.5.4.25). Catalysed by 3,4-dihydroxy 2-butanone 4-phosphate synthase / GTP cyclohydrolase II: FDN13_05265.
Step 2: 2,5-Diamino-6-(5-phospho-D-ribosylamino)pyrimidin-4(3H)-one <=> 5-Amino-6-(5'-phosphoribosylamino)uracil. 2,5-Diamino-6-(5-phospho-D-ribosylamino)pyrimidin-4(3H)-one + H2O <=> 5-Amino-6-(5'-phosphoribosylamino)uracil + Ammonia (R03459, EC 3.5.4.26). Catalysed by diaminohydroxyphosphoribosylaminopyrimidine deaminase / 5-amino-6-(5-phosphoribosylamino)uracil reductase: ribD (FDN13_05275).
Step 3: 5-Amino-6-(5'-phosphoribosylamino)uracil <=> 5-Amino-6-(5'-phospho-D-ribitylamino)uracil. 5-Amino-6-(5'-phospho-D-ribitylamino)uracil + NADP+ <=> 5-Amino-6-(5'-phosphoribosylamino)uracil + NADPH + H+ (R03458, EC 1.1.1.193). Catalysed by diaminohydroxyphosphoribosylaminopyrimidine deaminase / 5-amino-6-(5-phosphoribosylamino)uracil reductase: ribD.
Step 4: 5-Amino-6-(5'-phospho-D-ribitylamino)uracil <=> 5-Amino-6-(1-D-ribitylamino)uracil. Reaction R07280. No gene is listed for this step.
Step 5: New starting compound: D-Ribulose 5-phosphate <=> L-3,4-Dihydroxybutan-2-one 4-phosphate. D-Ribulose 5-phosphate <=> L-3,4-Dihydroxybutan-2-one 4-phosphate + Formate (R07281, EC 4.1.99.12). Catalysed by 3,4-dihydroxy 2-butanone 4-phosphate synthase / GTP cyclohydrolase II: FDN13_05265.
Step 6: 5-Amino-6-(1-D-ribitylamino)uracil + L-3,4-Dihydroxybutan-2-one 4-phosphate <=> 6,7-Dimethyl-8-(D-ribityl)lumazine. 5-Amino-6-(1-D-ribitylamino)uracil + L-3,4-Dihydroxybutan-2-one 4-phosphate <=> 6,7-Dimethyl-8-(D-ribityl)lumazine + 2 H2O + Orthophosphate (R04457, EC 2.5.1.78). Catalysed by 6,7-dimethyl-8-ribityllumazine synthase: FDN13_05260.
Step 7: 6,7-Dimethyl-8-(D-ribityl)lumazine <=> Riboflavin. 2 6,7-Dimethyl-8-(D-ribityl)lumazine <=> Riboflavin + 5-Amino-6-(1-D-ribitylamino)uracil (R00066, EC 2.5.1.9). Catalysed by riboflavin synthase: FDN13_05270.
Step 8: Riboflavin <=> FMN. ATP + Riboflavin <=> ADP + FMN (R00549, EC 2.7.1.26). Catalysed by riboflavin kinase / FMN adenylyltransferase: FDN13_00440.
Step 9: FMN <=> FAD. ATP + FMN <=> Diphosphate + FAD (R00161, EC 2.7.7.2). Catalysed by riboflavin kinase / FMN adenylyltransferase: FDN13_00440.

## Citrate cycle (TCA cycle, Krebs cycle) (module M00009, partly present)
Step 1: Acetyl-CoA + Oxaloacetate <=> Citrate. Reaction R00351 (FDN13_13050), as in step 1 of module M00010.
Step 2: Citrate <=> Isocitrate. Reaction R01325 (FDN13_13045), as in step 2 of module M00010. Then: Reaction R01900 (FDN13_13045), as in step 2 of module M00010. Alternatively: Reaction R01324 (FDN13_13045), as in step 2 of module M00010.
Step 3: Isocitrate <=> 2-Oxoglutarate. Reaction R00709 (FDN13_13040), as in step 3 of module M00010.
Step 4: 2-Oxoglutarate + Enzyme N6-(lipoyl)lysine => [Dihydrolipoyllysine-residue succinyltransferase] S-succinyldihydrolipoyllysine. Reaction R00621 then R03316 or R01700. No gene is listed for this step.
Step 5: [Dihydrolipoyllysine-residue succinyltransferase] S-succinyldihydrolipoyllysine => Succinyl-CoA + Enzyme N6-(dihydrolipoyl)lysine. Reaction R02570. No gene is listed for this step.
Step 6: Enzyme N6-(dihydrolipoyl)lysine <=> Enzyme N6-(lipoyl)lysine. Reaction R07618 (lpdA), as in step 4 of module M00307.
Alternative to steps 4-5: 2-Oxoglutarate <=> Succinyl-CoA. 2 Reduced ferredoxin + Succinyl-CoA + CO2 + 2 H+ <=> 2 Oxidized ferredoxin + 2-Oxoglutarate + CoA (R01197, EC 1.2.7.11, 1.2.7.3). Catalysed by 2-oxoglutarate/2-oxoacid ferredoxin oxidoreductase subunit alpha: vorB; 2-oxoglutarate/2-oxoacid ferredoxin oxidoreductase subunit beta: FDN13_11445; 2-oxoglutarate ferredoxin oxidoreductase subunit delta: FDN13_11435; 2-oxoglutarate ferredoxin oxidoreductase subunit gamma: FDN13_11450.
Step 7: Succinyl-CoA <=> Succinate. Reaction R00405 or R00432 or R00727 or R10343. No gene is listed for this step.
Step 8: Succinate <=> Fumarate. Reaction R02164. No gene is listed for this step.
Step 9: Fumarate <=> (S)-Malate. (S)-Malate <=> Fumarate + H2O (R01082, EC 4.2.1.2). Catalysed by fumarate hydratase subunit alpha: FDN13_04635; fumarate hydratase subunit beta: FDN13_04630.
Step 10: (S)-Malate <=> Oxaloacetate. Reaction R00342 or R00361. No gene is listed for this step.

## Methionine biosynthesis, aspartate => homoserine => methionine (module M00017, partly present)
Step 1: L-Aspartate <=> 4-Phospho-L-aspartate. Reaction R00480 (dapG, FDN13_12970), as in step 1 of module M00016.
Step 2: 4-Phospho-L-aspartate <=> L-Aspartate 4-semialdehyde. Reaction R02291 (FDN13_04080), as in step 2 of module M00016.
Step 3: L-Aspartate 4-semialdehyde <=> L-Homoserine. Reaction R01773 (FDN13_03885), as in step 3 of module M00018. Alternatively: Reaction R01775 (FDN13_03885), as in step 3 of module M00018.
Step 4: L-Homoserine <=> O-Succinyl-L-homoserine. Succinyl-CoA + L-Homoserine <=> CoA + O-Succinyl-L-homoserine (R01777, EC 2.3.1.46). Catalysed by homoserine O-succinyltransferase/O-acetyltransferase: metA (FDN13_01260).
Step 5: O-Succinyl-L-homoserine <=> L-Cystathionine. Reaction R03260. No gene is listed for this step.
Step 6: From the product of step 3: L-Homoserine <=> O-Phospho-L-homoserine. Reaction R01771 (FDN13_03895), as in step 4 of module M00018.
Step 7: O-Phospho-L-homoserine <=> L-Cystathionine. Reaction R13363. No gene is listed for this step.
Step 8: L-Cystathionine <=> L-Homocysteine. L-Cystathionine + H2O <=> L-Homocysteine + Ammonia + Pyruvate (R01286, EC 4.4.1.13). Catalysed by cysteine-S-conjugate beta-lyase: FDN13_03585, FDN13_03765, FDN13_10760.
Step 9: L-Homocysteine <=> L-Methionine. 5-Methyltetrahydrofolate + L-Homocysteine <=> Tetrahydrofolate + L-Methionine (R00946, EC 2.1.1.13). Catalysed by 5-methyltetrahydrofolate--homocysteine methyltransferase: FDN13_01255.

## C5 isoprenoid biosynthesis, non-mevalonate pathway (module M00096, partly present)
Step 1: D-Glyceraldehyde 3-phosphate + Pyruvate <=> 1-Deoxy-D-xylulose 5-phosphate. Pyruvate + D-Glyceraldehyde 3-phosphate <=> 1-Deoxy-D-xylulose 5-phosphate + CO2 (R05636, EC 2.2.1.7). Catalysed by 1-deoxy-D-xylulose-5-phosphate synthase: dxs (FDN13_02645).
Step 2: 1-Deoxy-D-xylulose 5-phosphate <=> 2-C-Methyl-D-erythritol 4-phosphate. 2-C-Methyl-D-erythritol 4-phosphate + NADP+ <=> 1-Deoxy-D-xylulose 5-phosphate + NADPH + H+ (R05688, EC 1.1.1.267). Catalysed by 1-deoxy-D-xylulose-5-phosphate reductoisomerase: FDN13_00375.
Step 3: 2-C-Methyl-D-erythritol 4-phosphate <=> 4-(Cytidine 5'-diphospho)-2-C-methyl-D-erythritol. 2-C-Methyl-D-erythritol 4-phosphate + CTP <=> 4-(Cytidine 5'-diphospho)-2-C-methyl-D-erythritol + Diphosphate (R05633, EC 2.7.7.60). Catalysed by 2-C-methyl-D-erythritol 4-phosphate cytidylyltransferase: ispD (FDN13_08935).
Step 4: 4-(Cytidine 5'-diphospho)-2-C-methyl-D-erythritol <=> 2-Phospho-4-(cytidine 5'-diphospho)-2-C-methyl-D-erythritol. 4-(Cytidine 5'-diphospho)-2-C-methyl-D-erythritol + ATP <=> 2-Phospho-4-(cytidine 5'-diphospho)-2-C-methyl-D-erythritol + ADP (R05634, EC 2.7.1.148). Catalysed by 4-diphosphocytidyl-2-C-methyl-D-erythritol kinase: FDN13_06670.
Step 5: 2-Phospho-4-(cytidine 5'-diphospho)-2-C-methyl-D-erythritol <=> 2-C-Methyl-D-erythritol 2,4-cyclodiphosphate. 2-Phospho-4-(cytidine 5'-diphospho)-2-C-methyl-D-erythritol <=> 2-C-Methyl-D-erythritol 2,4-cyclodiphosphate + CMP (R05637, EC 4.6.1.12). Catalysed by 2-C-methyl-D-erythritol 2,4-cyclodiphosphate synthase: FDN13_08940.
Step 6: 2-C-Methyl-D-erythritol 2,4-cyclodiphosphate <=> 1-Hydroxy-2-methyl-2-butenyl 4-diphosphate. 2-C-Methyl-D-erythritol 2,4-cyclodiphosphate + 2 Reduced ferredoxin <=> 1-Hydroxy-2-methyl-2-butenyl 4-diphosphate + H2O + 2 Oxidized ferredoxin (R08689, EC 1.17.7.1). Catalysed by (E)-4-hydroxy-3-methylbut-2-enyl-diphosphate synthase: ispG (FDN13_00385). Alternatively: 1-Hydroxy-2-methyl-2-butenyl 4-diphosphate + H2O + Oxidized flavodoxin <=> 2-C-Methyl-D-erythritol 2,4-cyclodiphosphate + Reduced flavodoxin (R10859, EC 1.17.7.3). Catalysed by (E)-4-hydroxy-3-methylbut-2-enyl-diphosphate synthase: ispG.
Step 7: 1-Hydroxy-2-methyl-2-butenyl 4-diphosphate <=> Isopentenyl diphosphate. Reaction R05884. No gene is listed for this step.
Step 8: Isopentenyl diphosphate <=> Dimethylallyl diphosphate. Reaction R01123. No gene is listed for this step.

## PreQ1 biosynthesis, GTP => 7-Aminomethyl-7-deazaguanine (module M00988, partly present)
Step 1: GTP <=> Formamidopyrimidine nucleoside triphosphate. Reaction R00428 (FDN13_03700), as in step 1 of module M00126.
Step 2: Formamidopyrimidine nucleoside triphosphate <=> 2,5-Diaminopyrimidine nucleoside triphosphate. Reaction R05046 (FDN13_03700), as in step 2 of module M00126.
Step 3: 2,5-Diaminopyrimidine nucleoside triphosphate <=> 2,5-Diamino-6-(5'-triphosphoryl-3',4'-trihydroxy-2'-oxopentyl)-amino-4-oxopyrimidine. Reaction R05048 (FDN13_03700), as in step 3 of module M00126.
Step 4: 2,5-Diamino-6-(5'-triphosphoryl-3',4'-trihydroxy-2'-oxopentyl)-amino-4-oxopyrimidine <=> 7,8-Dihydroneopterin 3'-triphosphate. Reaction R04639 (FDN13_03700), as in step 4 of module M00126.
Step 5: 7,8-Dihydroneopterin 3'-triphosphate <=> 6-Carboxy-5,6,7,8-tetrahydropterin. 7,8-Dihydroneopterin 3'-triphosphate + H2O <=> 6-Carboxy-5,6,7,8-tetrahydropterin + Acetaldehyde + Triphosphate (R09959, EC 4.1.2.50). Catalysed by 6-pyruvoyltetrahydropterin/6-carboxytetrahydropterin synthase: FDN13_03665, queD (FDN13_03705).
Step 6: 6-Carboxy-5,6,7,8-tetrahydropterin <=> 7-Carboxy-7-carbaguanine. 6-Carboxy-5,6,7,8-tetrahydropterin <=> 7-Carboxy-7-carbaguanine + Ammonia (R10002, EC 4.3.99.3). Catalysed by 7-carboxy-7-deazaguanine synthase: FDN13_03660.
Step 7: 7-Carboxy-7-carbaguanine <=> 7-Cyano-7-carbaguanine. 2 ATP + Ammonia + 7-Carboxy-7-carbaguanine <=> 2 AMP + 2 Diphosphate + 7-Cyano-7-carbaguanine (R09978, EC 6.3.4.20). Catalysed by 7-cyano-7-deazaguanine synthase: queC (FDN13_03670).
Step 8: 7-Cyano-7-carbaguanine <=> 7-Aminomethyl-7-carbaguanine. Reaction R07605. No gene is listed for this step.

## Shikimate pathway, phosphoenolpyruvate + erythrose-4P => chorismate (module M00022, partly present)
Step 1: Phosphoenolpyruvate + D-Erythrose 4-phosphate <=> 2-Dehydro-3-deoxy-D-arabino-heptonate 7-phosphate. Phosphoenolpyruvate + D-Erythrose 4-phosphate + H2O <=> 2-Dehydro-3-deoxy-D-arabino-heptonate 7-phosphate + Orthophosphate (R01826, EC 2.5.1.54). Catalysed by 3-deoxy-7-phosphoheptulonate synthase: aroF (FDN13_13885).
Step 2: 2-Dehydro-3-deoxy-D-arabino-heptonate 7-phosphate <=> 3-Dehydroquinate. 2-Dehydro-3-deoxy-D-arabino-heptonate 7-phosphate <=> 3-Dehydroquinate + Orthophosphate (R03083, EC 4.2.3.4). Catalysed by 3-dehydroquinate synthase: aroB (FDN13_01955), aroB (FDN13_13895).
Step 3: 3-Dehydroquinate <=> 3-Dehydroshikimate. 3-Dehydroquinate <=> 3-Dehydroshikimate + H2O (R03084, EC 4.2.1.10). Catalysed by 3-dehydroquinate dehydratase I: FDN13_10670.
Step 4: 3-Dehydroshikimate <=> Shikimate. Reaction R02413. No gene is listed for this step.
Step 5: Shikimate <=> Shikimate 3-phosphate. ATP + Shikimate <=> ADP + Shikimate 3-phosphate (R02412, EC 2.7.1.71). Catalysed by shikimate kinase: FDN13_13915.
Step 6: Shikimate 3-phosphate <=> 5-O-(1-Carboxyvinyl)-3-phosphoshikimate. Phosphoenolpyruvate + Shikimate 3-phosphate <=> Orthophosphate + 5-O-(1-Carboxyvinyl)-3-phosphoshikimate (R03460, EC 2.5.1.19). Catalysed by 3-phosphoshikimate 1-carboxyvinyltransferase: aroA (FDN13_13900).
Step 7: 5-O-(1-Carboxyvinyl)-3-phosphoshikimate <=> Chorismate. 5-O-(1-Carboxyvinyl)-3-phosphoshikimate <=> Chorismate + Orthophosphate (R01714, EC 4.2.3.5). Catalysed by chorismate synthase: aroC (FDN13_13905).

## Pimeloyl-ACP biosynthesis, BioC-BioH pathway, malonyl-ACP => pimeloyl-ACP (module M00572, partly present)
Step 1: Malonyl-[acyl-carrier protein] <=> Malonyl-[acp] methyl ester. Reaction R09543. No gene is listed for this step.
Step 2: Malonyl-[acp] methyl ester <=> 3-Ketoglutaryl-[acp] methyl ester. Malonyl-[acp] methyl ester + Malonyl-[acyl-carrier protein] <=> 3-Ketoglutaryl-[acp] methyl ester + CO2 + Acyl-carrier protein (R10115, EC 2.3.1.179). Catalysed by 3-oxoacyl-[acyl-carrier-protein] synthase II: fabF.
Step 3: 3-Ketoglutaryl-[acp] methyl ester <=> 3-Hydroxyglutaryl-[acp] methyl ester. 3-Ketoglutaryl-[acp] methyl ester + NADPH + H+ <=> 3-Hydroxyglutaryl-[acp] methyl ester + NADP+ (R10116, EC 1.1.1.100). Catalysed by 3-oxoacyl-[acyl-carrier protein] reductase: fabG.
Step 4: 3-Hydroxyglutaryl-[acp] methyl ester <=> Enoylglutaryl-[acp] methyl ester. 3-Hydroxyglutaryl-[acp] methyl ester <=> Enoylglutaryl-[acp] methyl ester + H2O (R10117, EC 4.2.1.59). Catalysed by 3-hydroxyacyl-[acyl-carrier-protein] dehydratase: fabZ.
Step 5: Enoylglutaryl-[acp] methyl ester <=> Glutaryl-[acp] methyl ester. Reaction R10118. No gene is listed for this step.
Step 6: Glutaryl-[acp] methyl ester <=> 3-Ketopimeloyl-[acp] methyl ester. Glutaryl-[acp] methyl ester + Malonyl-[acyl-carrier protein] <=> 3-Ketopimeloyl-[acp] methyl ester + CO2 + Acyl-carrier protein (R10119, EC 2.3.1.179). Catalysed by 3-oxoacyl-[acyl-carrier-protein] synthase II: fabF.
Step 7: 3-Ketopimeloyl-[acp] methyl ester <=> 3-Hydroxypimeloyl-[acp] methyl ester. 3-Ketopimeloyl-[acp] methyl ester + NADPH + H+ <=> 3-Hydroxypimeloyl-[acp] methyl ester + NADP+ (R10120, EC 1.1.1.100). Catalysed by 3-oxoacyl-[acyl-carrier protein] reductase: fabG.
Step 8: 3-Hydroxypimeloyl-[acp] methyl ester <=> Enoylpimeloyl-[acp] methyl ester. 3-Hydroxypimeloyl-[acp] methyl ester <=> Enoylpimeloyl-[acp] methyl ester + H2O (R10121, EC 4.2.1.59). Catalysed by 3-hydroxyacyl-[acyl-carrier-protein] dehydratase: fabZ.
Step 9: Enoylpimeloyl-[acp] methyl ester <=> Pimeloyl-[acyl-carrier protein] methyl ester. Reaction R10122. No gene is listed for this step.
Step 10: Pimeloyl-[acyl-carrier protein] methyl ester <=> Pimeloyl-[acyl-carrier protein]. Reaction R09725. No gene is listed for this step.

## Adenine ribonucleotide degradation, AMP => Urate (module M00958, partly present)
Step 1: AMP <=> IMP. Reaction R00181. No gene is listed for this step.
Step 2: IMP <=> Inosine. IMP + H2O <=> Inosine + Orthophosphate (R01126, EC 3.1.3.5). Catalysed by 5'/3'-nucleotidase: surE (FDN13_02315); 2',3'-cyclic-nucleotide 2'-phosphodiesterase / 3'-nucleotidase / 5'-nucleotidase: FDN13_04445.
Step 3: From the substrate of step 1: AMP <=> Adenosine. AMP + H2O <=> Adenosine + Orthophosphate (R00183, EC 3.1.3.5). Catalysed by 5'/3'-nucleotidase: surE; 2',3'-cyclic-nucleotide 2'-phosphodiesterase / 3'-nucleotidase / 5'-nucleotidase: FDN13_04445.
Step 4: Adenosine <=> Inosine. Adenosine + H2O <=> Inosine + Ammonia (R01560, EC 3.5.4.4). Catalysed by purine-nucleoside/S-methyl-5'-thioadenosine phosphorylase / adenosine deaminase: pgeF (FDN13_02025).
Step 5: Inosine <=> Hypoxanthine. Inosine + Orthophosphate <=> Hypoxanthine + alpha-D-Ribose 1-phosphate (R01863, EC 2.4.2.1). Catalysed by purine-nucleoside phosphorylase: FDN13_02580, FDN13_02585; purine-nucleoside/S-methyl-5'-thioadenosine phosphorylase / adenosine deaminase: pgeF.
Step 6: Hypoxanthine <=> Xanthine. Hypoxanthine + NAD+ + H2O <=> Xanthine + NADH + H+ (R01768, EC 1.17.1.4). Catalysed by xanthine dehydrogenase FAD-binding subunit: FDN13_07910.
Step 7: Xanthine <=> Urate. Xanthine + NAD+ + H2O <=> Urate + NADH + H+ (R02103, EC 1.17.1.4). Catalysed by xanthine dehydrogenase FAD-binding subunit: FDN13_07910.
